# Streptomycin biosynthesis - Haloarcula sp. CBA1115
KEGG pathway hab00521
Organism: Haloarcula sp. CBA1115 (Prokaryotes > Archaea > Methanobacteriota > Haloarcula)
The steps and any description are KEGG's general ones. This genome's genes are matched to them by orthology.
Class: Metabolism > Biosynthesis of other secondary metabolites

Streptomycin is an aminocyclitol-aminoglycoside antibiotic produced by Streptomyces griseus. Streptomycin consists of aminocyclitol (streptidine), 6-deoxyhexose (streptose), and N-methyl-L-glucosamine moieties, which are formed by independent biosynthetic pathways. All of the moieties are derived from D-glucose. The streptidine moiety is synthesized via myo-inositol, which is then oxidized at C-1 and transaminated to give scyllo-inosamine. After phosphorylation, the compound is transamidinated by arginine. The same procedure is repeated at the C-3 position. The streptose moiety is made from D-glucose via a dTDP-glucose pathway. The exact biosynthetic route for the N-methyl-L-glucosamine moiety is unknown, though the biosynthetic gene cluster have been proposed.

## Reactions
D-Glucose 1-phosphate => dTDP-glucose. dTTP + D-Glucose 1-phosphate <=> Diphosphate + dTDP-glucose (R02328, EC 2.7.7.24). Catalysed by glucose-1-phosphate thymidylyltransferase: SG26_03115, SG26_04885, SG26_14475, SG26_10305, SG26_10320; UDP-N-acetylglucosamine diphosphorylase / glucose-1-phosphate thymidylyltransferase / UDP-N-acetylgalactosamine diphosphorylase / glucosamine-1-phosphate N-acetyltransferase / galactosamine-1-phosphate N-acetyltransferase: SG26_16325.
D-Glucose 1-phosphate <=> D-Glucose 6-phosphate (R08639, EC 5.4.2.2). Catalysed by phosphomannomutase / phosphoglucomutase: SG26_07125.
1D-myo-Inositol 3-phosphate => myo-Inositol. 1D-myo-Inositol 3-phosphate + H2O <=> myo-Inositol + Orthophosphate (R01187, EC 3.1.3.25). Catalysed by myo-inositol-1(or 4)-monophosphatase: SG26_16105.
D-Glucose => D-Glucose 6-phosphate. ATP + D-Glucose <=> ADP + D-Glucose 6-phosphate (R00299, EC 2.7.1.2). Catalysed by glucokinase: SG26_14075.

## Compounds on the reference map, across all species
D-Glucose; D-Glucose 6-phosphate; D-Glucose 1-phosphate; myo-Inositol; Streptomycin; dTDP-4-dehydro-beta-L-rhamnose; 2,4,6/3,5-Pentahydroxycyclohexanone; dTDP-glucose; Streptidine 6-phosphate; Streptomycin 6-phosphate; 1-Amino-1-deoxy-scyllo-inositol; Dihydrostreptomycin 6-phosphate; 1-Amino-1-deoxy-scyllo-inositol 4-phosphate; 1-Guanidino-1-deoxy-scyllo-inositol 4-phosphate; 1D-1-Guanidino-3-amino-1,3-dideoxy-scyllo-inositol; dTDP-L-rhamnose; dTDP-L-dihydrostreptose; 1D-myo-Inositol 3-phosphate; 1-Guanidino-1-deoxy-scyllo-inositol; 1D-1-Guanidino-1-deoxy-3-dehydro-scyllo-inositol; O-(1->4)-alpha-L-Dihydrostreptosyl-streptidine 6-phosphate; NDP-N-methyl-L-glucosamine; N1-Amidinostreptamine 6-phosphate; dTDP-4-oxo-6-deoxy-D-glucose
